Cofactor and Prosthetic Group Biosynthesis in an organism or community that the file does not name
Subsystem of iRH830_blood_KO_aspta.smbl (St659/SodalisFBAEvolution), a genome-scale metabolic model of an organism or community that the file does not name. It holds 156 reactions.
The model file names no subsystems; reactions are grouped by the subsystem or pathway that their identifiers have in BiGG, VMH, KEGG or MetaCyc, so a group may be only a fragment of its pathway.

reaction | equation | compartment | EC | gene rule | PMID
ACPS1: Acyl-carrier protein synthase | Apoprotein + CoA => Acyl carrier protein + H+ + Adenosine 3',5'-bisphosphate | cytosol | 2.7.8.7 | - | -
ADCS: 4-amino-4-deoxychorismate synthase | Chorismate + L-Glutamine <=> 4-amino-4-deoxychorismate + L-Glutamate | cytosol | 2.6.1.85 | - | -
ADCL: 4-aminobenzoate synthase | 4-amino-4-deoxychorismate => 4-Aminobenzoate + H+ + Pyruvate | cytosol | 4.1.3.38 | - | -
DHPS2: Dihydropteroate synthase | 4-Aminobenzoate + 6-hydroxymethyl-dihydropterin pyrophosphate => Dihydropteroate + Diphosphate | cytosol | 2.5.1.15 | - | -
DHFS: Dihydrofolate synthase | ATP C10H12N5O13P3 + Dihydropteroate + L-Glutamate => ADP C10H12N5O10P2 + 7,8-Dihydrofolate + H+ + Phosphate | cytosol | 6.3.2.12, 6.3.2.17 | - | -
DHFR: Dihydrofolate reductase | 7,8-Dihydrofolate + H+ + NADPH <=> NADP+ + 5,6,7,8-Tetrahydrofolate | cytosol | 1.5.1.3 | - | -
DXPS: 1-deoxy-D-xylulose 5-phosphate synthase | Glyceraldehyde 3-phosphate + H+ + Pyruvate => CO2 + 1-deoxy-D-xylulose 5-phosphate | cytosol | 2.2.1.7 | - | -
DXPRIi: 1-deoxy-D-xylulose reductoisomerase | 1-deoxy-D-xylulose 5-phosphate + H+ + NADPH => 2-C-methyl-D-erythritol 4-phosphate + NADP+ | cytosol | 1.1.1.267 | - | -
MEPCT: 2-C-methyl-D-erythritol 4-phosphate cytidylyltransferase | 2-C-methyl-D-erythritol 4-phosphate + CTP C9H12N3O14P3 + H+ => 4-(cytidine 5'-diphospho)-2-C-methyl-D-erythritol + Diphosphate | cytosol | 2.7.7.60 | - | -
CDPMEK: 4-(cytidine 5'-diphospho)-2-C-methyl-D-erythritol kinase | 4-(cytidine 5'-diphospho)-2-C-methyl-D-erythritol + ATP C10H12N5O13P3 => 2-phospho-4-(cytidine 5'-diphospho)-2-C-methyl-D-erythritol + ADP C10H12N5O10P2 + H+ | cytosol | 2.7.1.148 | - | -
MECDPS: 2-C-methyl-D-erythritol 2,4-cyclodiphosphate synthase | 2-phospho-4-(cytidine 5'-diphospho)-2-C-methyl-D-erythritol => 2-C-methyl-D-erythritol 2,4-cyclodiphosphate + CMP C9H12N3O8P | cytosol | 4.6.1.12 | - | -
PDX5PS: Pyridoxine 5'-phosphate synthase | 1-deoxy-D-xylulose 5-phosphate + NAD+ + O-Phospho-4-hydroxy-L-threonine => CO2 + 2 H2O + H+ + NADH + Pyridoxine 5'-phosphate + Phosphate | cytosol | - | - | -
PDXPP: Pyridoxine 5-phosphate phosphatase | H2O + Pyridoxine 5'-phosphate => Phosphate + Pyridoxine | cytosol | 3.1.3.74 | - | -
THZPSN: Thiazole phosphate synthesis | ATP C10H12N5O13P3 + L-Cysteine + 1-deoxy-D-xylulose 5-phosphate + L-Tyrosine => 4-Hydroxy-benzyl alcohol + 4-Methyl-5-(2-phosphoethyl)-thiazole + L-Alanine + AMP C10H12N5O7P + CO2 + H2O + H+ + Diphosphate | cytosol | - | - | -
TMPPP: Thiamine-phosphate diphosphorylase | 2-Methyl-4-amino-5-hydroxymethylpyrimidine diphosphate + 4-Methyl-5-(2-phosphoethyl)-thiazole + H+ => Diphosphate + Thiamin monophosphate | cytosol | 2.5.1.3 | - | -
TMPK: Thiamine-phosphate kinase | ATP C10H12N5O13P3 + Thiamin monophosphate => ADP C10H12N5O10P2 + Thiamine diphosphate | cytosol | 2.7.4.16 | - | -
OXGDC2: 2-oxoglutarate decarboxylase | 2-Oxoglutarate + H+ + Thiamine diphosphate => CO2 + Succinate semialdehyde-thiamin diphosphate anion | cytosol | 4.1.1.71 | - | -
SHCHCS2: 2-succinyl-6-hydroxy-2,4-cyclohexadiene 1-carboxylate synthase | Isochorismate + Succinate semialdehyde-thiamin diphosphate anion => 2-Succinyl-6-hydroxy-2,4-cyclohexadiene-1-carboxylate + Pyruvate + Thiamine diphosphate | cytosol | - | - | -
SUCBZS: O-succinylbenzoate-CoA synthase | 2-Succinyl-6-hydroxy-2,4-cyclohexadiene-1-carboxylate => H2O + O-Succinylbenzoate | cytosol | 4.2.1.113 | - | -
SUCBZL: O-succinylbenzoate-CoA ligase | ATP C10H12N5O13P3 + CoA + O-Succinylbenzoate => AMP C10H12N5O7P + Diphosphate + O-Succinylbenzoyl-CoA | cytosol | 6.2.1.26 | - | -
DHNCOAS: 1,4-dihydroxy-2-napthoyl-CoA synthase | H+ + O-Succinylbenzoyl-CoA => 1,4-dihydroxy-2-napthoyl-CoA + H2O | cytosol | - | - | -
DHNCOAT: 1,4-dihydroxy-2-napthoyl-CoA thioesterase | 1,4-dihydroxy-2-napthoyl-CoA + H2O => CoA + 1,4-Dihydroxy-2-naphthoate + H+ | cytosol | - | - | -
DHNAOT: 1,4-dihydroxy-2-naphthoate octaprenyltransferase | 1,4-Dihydroxy-2-naphthoate + All-trans-Octaprenyl diphosphate => 2-Demethylmenaquinone 8 + CO2 + H+ + Diphosphate | cytosol | - | - | -
AMMQT8_2: S-adenosylmethione:2-demethylmenaquinone methyltransferase | 2-Demethylmenaquinone 8 + S-Adenosyl-L-methionine => S-Adenosyl-L-homocysteine + H+ + Menaquinone 8 | cytosol | - | - | -
ASPO4: L-aspartate oxidase | L-Aspartate + Menaquinone 8 => Iminoaspartate + Menaquinol 8 | cytosol | - | - | -
QULNS: Quinolinate synthase | Dihydroxyacetone phosphate + Iminoaspartate => 2 H2O + Phosphate + Quinolinate | cytosol | 2.5.1.72 | - | -
NNDPR: Nicotinate-nucleotide diphosphorylase (carboxylating) | 2 H+ + 5-Phospho-alpha-D-ribose 1-diphosphate + Quinolinate => CO2 + Nicotinate D-ribonucleotide + Diphosphate | cytosol | 2.4.2.19 | - | -
NPHS: Naphthoate synthase | O-Succinylbenzoyl-CoA => CoA + 1,4-Dihydroxy-2-naphthoate | cytosol | 4.1.3.36 | - | -
TDP: Thiamin pyrophosphatase | H2O + Thiamine diphosphate => H+ + Phosphate + Thiamin monophosphate | cytosol | 3.6.1, 3.6.1.-, 3.6.1.15 | - | -
ALATA_L2: Alanine transaminase | L-Alanine + Pyridoxal 5'-phosphate => Pyridoxamine 5'-phosphate + Pyruvate | cytosol | - | - | -
PYAM5PO: Pyridoxamine 5'-phosphate oxidase | H2O + O2 + Pyridoxamine 5'-phosphate => Hydrogen peroxide + Ammonium + Pyridoxal 5'-phosphate | cytosol | 1.4.3.5 | - | -
ALATA_D2: D-alanine transaminase | D-Alanine + Pyridoxal 5'-phosphate => Pyridoxamine 5'-phosphate + Pyruvate | cytosol | - | - | -
PYDXPP: Pyridoxal 5-phosphate phosphatase | H2O + Pyridoxal 5'-phosphate => Phosphate + Pyridoxal | cytosol | 3.1.3.74 | - | -
PYDXK: Pyridoxal kinase | ATP C10H12N5O13P3 + Pyridoxal => ADP C10H12N5O10P2 + H+ + Pyridoxal 5'-phosphate | cytosol | 2.7.1.35 | - | -
AOXSr: 8-amino-7-oxononanoate synthase | L-Alanine + H+ + Pimeloyl-CoA => 8-Amino-7-oxononanoate + CO2 + CoA | cytosol | 2.3.1.47 | - | -
AMAOTr: Adenosylmethionine-8-amino-7-oxononanoate transaminase | 8-Amino-7-oxononanoate + S-Adenosyl-L-methionine <=> S-Adenosyl-4-methylthio-2-oxobutanoate + 7,8-Diaminononanoate | cytosol | 2.6.1.62 | - | -
DBTS: Dethiobiotin synthase | ATP C10H12N5O13P3 + CO2 + 7,8-Diaminononanoate => ADP C10H12N5O10P2 + Dethiobiotin + 3 H+ + Phosphate | cytosol | 6.3.3.3 | - | -
BTS2: Biotin synthase (ala-L producing) | L-Cysteine + Dethiobiotin <=> L-Alanine + Biotin + 2 H+ | cytosol | - | - | -
AOXSr2: 8-amino-7-oxononanoate synthase | L-Alanine + Pimeloyl-[acyl-carrier protein] => 8-Amino-7-oxononanoate + Acyl carrier protein + CO2 | cytosol | 2.3.1.47 | - | -
BTS5: Biotin synthase | [2Fe-2S] iron-sulfur cluster + S-Adenosyl-L-methionine + Dethiobiotin => [2Fe-1S] desulfurated iron-sulfur cluster + Biotin + 5'-Deoxyadenosine + H+ + L-Methionine | cytosol | - | - | -
GLUCYS: Gamma-glutamylcysteine synthetase | ATP C10H12N5O13P3 + L-Cysteine + L-Glutamate => ADP C10H12N5O10P2 + Gamma-L-Glutamyl-L-cysteine + H+ + Phosphate | cytosol | 6.3.2.2 | - | -
GTHS: Glutathione synthetase | ATP C10H12N5O13P3 + Gamma-L-Glutamyl-L-cysteine + Glycine => ADP C10H12N5O10P2 + Reduced glutathione + H+ + Phosphate | cytosol | 6.3.2.3 | - | -
GTHOr: Glutathione oxidoreductase | Oxidized glutathione + H+ + NADPH <=> 2 Reduced glutathione + NADP+ | cytosol | 1.8.1.7 | - | -
GLUTRS: Glutamyl-tRNA synthetase | ATP C10H12N5O13P3 + L-Glutamate + TRNA (Glu) => AMP C10H12N5O7P + L-Glutamyl-tRNA(Glu) + Diphosphate | cytosol | 6.1.1, 6.1.1.17, 6.1.1.24 | - | -
GLUTRR: Glutamyl-tRNA reductase | L-Glutamyl-tRNA(Glu) + H+ + NADPH => L-Glutamate 1-semialdehyde + NADP+ + TRNA (Glu) | cytosol | 1.2.1.70 | - | -
G1SAT: Glutamate-1-semialdehyde aminotransferase | L-Glutamate 1-semialdehyde <=> 5-Amino-4-oxopentanoate | cytosol | 5.4.3.8 | - | -
PPBNGS: Porphobilinogen synthase | 2 5-Amino-4-oxopentanoate => 2 H2O + H+ + Porphobilinogen | cytosol | 4.2.1.24 | - | -
HMBS: Hydroxymethylbilane synthase | H2O + 4 Porphobilinogen => Hydroxymethylbilane + 4 Ammonium | cytosol | 2.5.1.61, 4.3.1.8 | - | -
UPP3S: Uroporphyrinogen-III synthase | Hydroxymethylbilane => H2O + Uroporphyrinogen III | cytosol | 4.2.1.75 | - | -
UPP3MT: Uroporphyrinogen methyltransferase | 2 S-Adenosyl-L-methionine + Uroporphyrinogen III => 2 S-Adenosyl-L-homocysteine + Dihydrosirohydrochlorin + H+ | cytosol | 2.1.1.107 | - | -
SHCHD2: Sirohydrochlorin dehydrogenase (NAD) | Dihydrosirohydrochlorin + NAD+ <=> H+ + NADH + Sirohydrochlorin | cytosol | 1.3.1.76 | - | -
SHCHF: Sirohydrochlorin ferrochelatase | Fe2+ + Sirohydrochlorin <=> 3 H+ + Siroheme C42H36FeN4O16 | cytosol | 4.99.1.4 | - | -
UPPDC1: Uroporphyrinogen decarboxylase (uroporphyrinogen III) | 4 H+ + Uroporphyrinogen III => 4 CO2 + Coproporphyrinogen III | cytosol | 4.1.1.37 | - | -
CPPPGO: Coproporphyrinogen oxidase (O2 required) | Coproporphyrinogen III + 2 H+ + O2 => 2 CO2 + 2 H2O + Protoporphyrinogen IX | cytosol | 1.3.3.3 | - | -
PPPGO: Protoporphyrinogen oxidase (aerobic) | 1.5 O2 + Protoporphyrinogen IX => 3 H2O + Protoporphyrin | cytosol | 1.3.3.4 | - | -
FCLT: Ferrochelatase | Fe2+ + Protoporphyrin => 2 H+ + Protoheme C34H30FeN4O4 | cytosol | 4.99.1.1 | - | -
HEMEOS: Heme O synthase | Farnesyl diphosphate + H2O + Protoheme C34H30FeN4O4 => Heme O C49H56FeN4O5 + Diphosphate | cytosol | 2.5.1.- | - | -
PPPGO3: Protoporphyrinogen oxidase (anaerobic) | 3 Fumarate + Protoporphyrinogen IX => Protoporphyrin + 3 Succinate | cytosol | 1.3.3.4 | - | -
CPPPGO2: Oxygen Independent coproporphyrinogen-III oxidase | 2 S-Adenosyl-L-methionine + Coproporphyrinogen III => 2 CO2 + 2 5'-Deoxyadenosine + 2 L-Methionine + Protoporphyrinogen IX | cytosol | 1.3.98.3, 1.3.99.22 | - | -
OHPBAT: O-Phospho-4-hydroxy-L-threonine:2-oxoglutarate aminotransferase | L-Glutamate + 2-Oxo-3-hydroxy-4-phosphobutanoate <=> 2-Oxoglutarate + O-Phospho-4-hydroxy-L-threonine | cytosol | 2.6.1.52 | - | -
SEPHCHCS: 2-succinyl-5-enolpyruvyl-6-hydroxy-3-cyclohexene-1-carboxylate synthase | 2-Oxoglutarate + H+ + Isochorismate => 2-succinyl-5-enolpyruvyl-6-hydroxy-3-cyclohexene-1-carboxylate + CO2 | cytosol | 2.2.1.9 | - | -
SHCHCS3: 2-succinyl-6-hydroxy-2,4-cyclohexadiene 1-carboxylate synthase | 2-succinyl-5-enolpyruvyl-6-hydroxy-3-cyclohexene-1-carboxylate => 2-Succinyl-6-hydroxy-2,4-cyclohexadiene-1-carboxylate + Pyruvate | cytosol | 4.2.99.20 | - | -
4HTHRS: 4-Hydroxy-L-threonine synthase | H2O + O-Phospho-4-hydroxy-L-threonine <=> 4-Hydroxy-L-threonine + Phosphate | cytosol | 4.2.3, 4.2.3.1 | - | -
AMPMS: 4-amino-2-methyl-5-phosphomethylpyrimidine synthetase | 5-amino-1-(5-phospho-D-ribosyl)imidazole + H2O => 4-Amino-2-methyl-5-phosphomethylpyrimidine + 2 Formate + 4 H+ | cytosol | - | - | -
PMPK: Phosphomethylpyrimidine kinase | 4-Amino-2-methyl-5-phosphomethylpyrimidine + ATP C10H12N5O13P3 => 2-Methyl-4-amino-5-hydroxymethylpyrimidine diphosphate + ADP C10H12N5O10P2 | cytosol | 2.7.4.7 | - | -
AMPMS2: 4-amino-2-methyl-5-phosphomethylpyrimidine synthetase | 5-amino-1-(5-phospho-D-ribosyl)imidazole + H2O + NAD+ => 4-Amino-2-methyl-5-phosphomethylpyrimidine + 2 Formate + 3 H+ + NADH | cytosol | - | - | -
ASP1DC: Aspartate 1-decarboxylase | L-Aspartate + H+ => Beta-Alanine + CO2 | cytosol | 4.1.1.11, 4.1.1.15 | - | -
PANTS: Pantothenate synthase | Beta-Alanine + ATP C10H12N5O13P3 + (R)-Pantoate => AMP C10H12N5O7P + H+ + (R)-Pantothenate + Diphosphate | cytosol | 6.3.2.1 | - | -
PNTK: Pantothenate kinase | ATP C10H12N5O13P3 + (R)-Pantothenate => D-4'-Phosphopantothenate + ADP C10H12N5O10P2 + H+ | cytosol | 2.7.1.33 | - | -
PPNCL2: Phosphopantothenate-cysteine ligase | D-4'-Phosphopantothenate + CTP C9H12N3O14P3 + L-Cysteine => N-((R)-4-Phosphopantothenoyl)-L-cysteine + CMP C9H12N3O8P + H+ + Diphosphate | cytosol | 6.3.2.5 | - | -
PPCDC: Phosphopantothenoylcysteine decarboxylase | N-((R)-4-Phosphopantothenoyl)-L-cysteine + H+ => CO2 + Pantetheine 4'-phosphate | cytosol | 4.1.1.36 | - | -
PTPATi: Pantetheine-phosphate adenylyltransferase | ATP C10H12N5O13P3 + H+ + Pantetheine 4'-phosphate => Dephospho-CoA + Diphosphate | cytosol | 2.7.7.3 | - | -
DPCOAK: Dephospho-CoA kinase | ATP C10H12N5O13P3 + Dephospho-CoA => ADP C10H12N5O10P2 + CoA + H+ | cytosol | 2.7.1.24 | - | -
ASPO3: L-aspartate oxidase | L-Aspartate + Ubiquinone-8 => Iminoaspartate + Ubiquinol-8 | cytosol | - | - | -
ASPO5: L-aspartate oxidase | L-Aspartate + Fumarate => Iminoaspartate + Succinate | cytosol | 1.5.99 | - | -
ASPO6: L-aspartate oxidase | L-Aspartate + O2 => Hydrogen peroxide + H+ + Iminoaspartate | cytosol | 1.4.3.16 | - | -
BSORx: Biotin sulfoxide reductase | D-biotin d-sulfoxide + H+ + NADH => Biotin + H2O + NAD+ | cytosol | - | - | -
BSORy: Biotin sulfoxide reductase | D-biotin d-sulfoxide + H+ + NADPH => Biotin + H2O + NADP+ | cytosol | 1.-.-.- | - | -
CBIAT: Cobinamide adenyltransferase | ATP C10H12N5O13P3 + Cobinamide + H2O <=> Adenosyl cobinamide + Phosphate + Diphosphate | cytosol | 2.5.1.17 | - | -
CBLAT: Cob(I)alamin adenosyltransferase | ATP C10H12N5O13P3 + Cob(I)alamin + H+ <=> Adenosylcobalamin + Inorganic triphosphate | cytosol | 2.5.1.17 | - | -
CCGS: 7-cyano-7-carbaguanine synthase | ATP C10H12N5O13P3 + 7-deaza-7-carboxyguanine + Ammonium => ADP C10H12N5O10P2 + H2O + H+ + Phosphate + 7-cyano-7-carbaguanine | cytosol | 6.3.4.20 | - | -
CDGR: 7-cyano-7-deazaguanine reductase | 3 H+ + 2 NADPH + 7-cyano-7-carbaguanine => 2 NADP+ + 7-aminomethyl-7-deazaguanine | cytosol | 1.7.1.13 | - | -
CHRPL: Chorismate pyruvate lyase | Chorismate => 4-Hydroxybenzoate + Pyruvate | cytosol | 4.1.3.40 | - | -
HBZOPT: Hydroxybenzoate octaprenyltransferase | 4-Hydroxybenzoate + All-trans-Octaprenyl diphosphate => 3-Octaprenyl-4-hydroxybenzoate + Diphosphate | cytosol | 2.5.1.39 | - | -
OPHBDC: Octaprenyl-hydroxybenzoate decarboxylase | 3-Octaprenyl-4-hydroxybenzoate + H+ => 2-Octaprenylphenol + CO2 | cytosol | 4.1.1.98 | - | -
OPHHX: 2-Octaprenylphenol hydroxylase | 2-Octaprenylphenol + 0.5 O2 => 2-Octaprenyl-6-hydroxyphenol | cytosol | - | - | -
OHPHM: 2-octaprenyl-6-hydroxyphenol methylase | 2-Octaprenyl-6-hydroxyphenol + S-Adenosyl-L-methionine => 2-Octaprenyl-6-methoxyphenol + S-Adenosyl-L-homocysteine + H+ | cytosol | 2.1.1.222 | - | -
OMPHHX: 2-octaprenyl-6-methoxyphenol hydroxylase | 2-Octaprenyl-6-methoxyphenol + 0.5 O2 => 2-Octaprenyl-6-methoxy-1,4-benzoquinol | cytosol | - | - | -
OMBZLM: 2-Octaprenyl-6-methoxy-benzoquinol methylase | 2-Octaprenyl-6-methoxy-1,4-benzoquinol + S-Adenosyl-L-methionine => 2-Octaprenyl-3-methyl-6-methoxy- 1,4-benzoquinol + S-Adenosyl-L-homocysteine + H+ | cytosol | 2.1.1.201 | - | -
OMMBLHX: 2-Octaprenyl-3-methyl-6-methoxy-1,4-benzoquinol hydroxylase | 2-Octaprenyl-3-methyl-6-methoxy- 1,4-benzoquinol + 0.5 O2 => 2-Octaprenyl-3-methyl-5-hydroxy-6-methoxy-1,4-benzoquinol | cytosol | - | - | -
DMQMT: 3-Dimethylubiquinonol 3-methyltransferase | 2-Octaprenyl-3-methyl-5-hydroxy-6-methoxy-1,4-benzoquinol + S-Adenosyl-L-methionine => S-Adenosyl-L-homocysteine + H+ + Ubiquinol-8 | cytosol | 2.1.1.64 | - | -
DB4PS: 3,4-Dihydroxy-2-butanone-4-phosphate synthase | D-Ribulose 5-phosphate => 3,4-dihydroxy-2-butanone 4-phosphate + Formate + H+ | cytosol | 4.1.99.12 | - | -
RBFSa: Riboflavin synthase | 4-(1-D-Ribitylamino)-5-aminouracil + 3,4-dihydroxy-2-butanone 4-phosphate => 6,7-Dimethyl-8-(1-D-ribityl)lumazine + 2 H2O + Phosphate | cytosol | 2.5.1.78, 2.5.1.9 | - | -
RBFSb: Riboflavin synthase | 2 6,7-Dimethyl-8-(1-D-ribityl)lumazine => 4-(1-D-Ribitylamino)-5-aminouracil + Riboflavin C17H20N4O6 | cytosol | 2.5.1.9 | - | -
RBFK: Riboflavin kinase | ATP C10H12N5O13P3 + Riboflavin C17H20N4O6 => ADP C10H12N5O10P2 + FMN C17H19N4O9P + H+ | cytosol | 2.7.1.26 | - | -
FMNAT: FMN adenylyltransferase | ATP C10H12N5O13P3 + FMN C17H19N4O9P + H+ => FAD + Diphosphate | cytosol | 2.7.7.2 | - | -
FMNRx: FMN reductase | FMN C17H19N4O9P + H+ + NADH => Reduced FMN + NAD+ | cytosol | 1.5.1.-, 1.5.1.36, 1.5.1.39 | - | -
DMPPS: 1-hydroxy-2-methyl-2-(E)-butenyl 4-diphosphate reductase (dmpp) | 1-hydroxy-2-methyl-2-(E)-butenyl 4-diphosphate + H+ + NADH => Dimethylallyl diphosphate + H2O + NAD+ | cytosol | 1.17.1.2 | - | -
DMATT: Dimethylallyltranstransferase | Dimethylallyl diphosphate + Isopentenyl diphosphate => Geranyl diphosphate + Diphosphate | cytosol | 2.5.1.1 | - | -
GRTT: Geranyltranstransferase | Geranyl diphosphate + Isopentenyl diphosphate => Farnesyl diphosphate + Diphosphate | cytosol | 2.5.1.10 | - | -
OCTDPS: Octaprenyl pyrophosphate synthase | Farnesyl diphosphate + 5 Isopentenyl diphosphate => All-trans-Octaprenyl diphosphate + 5 Diphosphate | cytosol | 2.5.1.90 | - | -
UDCPDPS: Undecaprenyl diphosphate synthase | Farnesyl diphosphate + 8 Isopentenyl diphosphate => 8 Diphosphate + Undecaprenyl diphosphate | cytosol | 2.5.1, 2.5.1.31, 2.5.1. | - | -
DXYLK: 1-Deoxy-D-xylulose kinase | ATP C10H12N5O13P3 + 1-deoxy-D-xylulose => ADP C10H12N5O10P2 + 1-deoxy-D-xylulose 5-phosphate + H+ | cytosol | 2.7.1 | - | -
E4PD: Erythrose 4-phosphate dehydrogenase | D-Erythrose 4-phosphate + H2O + NAD+ <=> 4-Phospho-D-erythronate + 2 H+ + NADH | cytosol | 1.2.1.72 | - | -
PERD: Erythronate 4-phosphate (4per) dehydrogenase | 4-Phospho-D-erythronate + NAD+ <=> H+ + NADH + 2-Oxo-3-hydroxy-4-phosphobutanoate | cytosol | 1.1.1.290 | - | -
FADRx2: FAD reductase | FAD + H+ + NADPH => FADH2 + NADP+ | cytosol | 1.5.1.30, 1.5.1.45 | - | -
FE3Ri: Fe(III) reduction | FADH2 + 2 Fe3+ => FAD + 2 Fe2+ + 2 H+ | cytosol | - | - | -
GDPDPK: GDP diphosphokinase | ATP C10H12N5O13P3 + GDP C10H12N5O11P2 => AMP C10H12N5O7P + H+ + Guanosine 3',5'-bis(diphosphate) | cytosol | 2.7.6.5 | - | -
PPGPPDP: Guanosine-3',5'-bis(diphosphate) 3'-diphosphatase | H2O + Guanosine 3',5'-bis(diphosphate) => GDP C10H12N5O11P2 + Diphosphate | cytosol | 3.1.7.2 | - | -
GTHRDHpp: Glutathione hydralase (periplasmic) | Reduced glutathione + H2O => Cys Gly C5H10N2O3S + L-Glutamate | periplasm | 3.4.19, 3.4.19.13 | - | -
GTPCI: GTP cyclohydrolase I | GTP C10H12N5O14P3 + H2O => 2-Amino-4-hydroxy-6-(erythro-1,2,3-trihydroxypropyl)dihydropteridine triphosphate + Formate + H+ | cytosol | 3.5.4.16 | - | -
CPH4S: 6-carboxy-5,6,7,8-tetrahydropterin synthase | 2-Amino-4-hydroxy-6-(erythro-1,2,3-trihydroxypropyl)dihydropteridine triphosphate + H2O => Acetaldehyde + 6-carboxy-5,6,7,8-tetrahydropterin + H+ + Inorganic triphosphate | cytosol | 4.1.2.50 | - | -
DNTPPA: Dihydroneopterin triphosphate pyrophosphatase | 2-Amino-4-hydroxy-6-(erythro-1,2,3-trihydroxypropyl)dihydropteridine triphosphate + H2O => Dihydroneopterin monophosphate + H+ + Diphosphate | cytosol | 3.6.1.67 | - | -
DNMPPA: Dihydroneopterin monophosphate dephosphorylase | Dihydroneopterin monophosphate + H2O => Dihydroneopterin + Phosphate | cytosol | 3.6.1, 3.6.1.- | - | -
DHNPA2r: Dihydroneopterin aldolase reversible | Dihydroneopterin <=> 6-hydroxymethyl dihydropterin + Glycolaldehyde | cytosol | 4.1.2.25 | - | -
HPPK2: 6-hydroxymethyl-dihydropterin pyrophosphokinase | 6-hydroxymethyl dihydropterin + ATP C10H12N5O13P3 => 6-hydroxymethyl-dihydropterin pyrophosphate + AMP C10H12N5O7P + H+ | cytosol | 2.7.6.3 | - | -
DHNPTE: Dihydroneopterin epimerase | Dihydroneopterin <=> Dihydromonapterin | cytosol | - | - | -
GTPCII2: GTP cyclohydrolase II (25drapp) | GTP C10H12N5O14P3 + 3 H2O => 2,5-Diamino-6-(ribosylamino)-4-(3H)-pyrimidinone 5'-phosphate + Formate + 2 H+ + Diphosphate | cytosol | 3.5.4.25 | - | -
DHPPDA2: Diaminohydroxyphosphoribosylaminopryrimidine deaminase (25drapp) | 2,5-Diamino-6-(ribosylamino)-4-(3H)-pyrimidinone 5'-phosphate + H2O + H+ => 5-Amino-6-(5'-phosphoribosylamino)uracil + Ammonium | cytosol | 3.5.4.26 | - | -
APRAUR: 5-amino-6-(5-phosphoribosylamino)uracil reductase | 5-Amino-6-(5'-phosphoribosylamino)uracil + H+ + NADPH => 5-Amino-6-(5'-phosphoribitylamino)uracil + NADP+ | cytosol | 1.1.1.193 | - | -
PMDPHT: Pyrimidine phosphatase | 5-Amino-6-(5'-phosphoribitylamino)uracil + H2O => 4-(1-D-Ribitylamino)-5-aminouracil + Phosphate | cytosol | 3.1.3.-, 3.1.3.104 | - | -
GTPDPK: GTP diphosphokinase | ATP C10H12N5O13P3 + GTP C10H12N5O14P3 => AMP C10H12N5O7P + Guanosine 3'-diphosphate 5'-triphosphate + H+ | cytosol | 2.7.6.5 | - | -
GDPTPDP: Guanosine 3'-diphosphate 5'-triphosphate 3'-diphosphatase | Guanosine 3'-diphosphate 5'-triphosphate + H2O => GTP C10H12N5O14P3 + H+ + Diphosphate | cytosol | 3.1.7.2 | - | -
GTPDPDP: Guanosine-5'-triphosphate,3'-diphosphate diphosphatase | Guanosine 3'-diphosphate 5'-triphosphate + H2O => H+ + Phosphate + Guanosine 3',5'-bis(diphosphate) | cytosol | 3.6.1.11, 3.6.1.40 | - | -
HETZK: Hydroxyethylthiazole kinase | 4-Methyl-5-(2-hydroxyethyl)-thiazole + ATP C10H12N5O13P3 => 4-Methyl-5-(2-phosphoethyl)-thiazole + ADP C10H12N5O10P2 + H+ | cytosol | 2.7.1.50 | - | -
HMPK1: Hydroxymethylpyrimidine kinase (ATP) | 4-Amino-5-hydroxymethyl-2-methylpyrimidine + ATP C10H12N5O13P3 => 4-Amino-2-methyl-5-phosphomethylpyrimidine + ADP C10H12N5O10P2 + H+ | cytosol | 2.7.1.49 | - | -
ICHORS: Isochorismate synthase | Chorismate <=> Isochorismate | cytosol | 5.4.4.2 | - | -
ICYSDS: ISC Cysteine desulfuration | L-Cysteine + IscS sulfur acceptor protein => L-Alanine + IscS with bound sulfur | cytosol | - | - | -
IPDPS: 1-hydroxy-2-methyl-2-(E)-butenyl 4-diphosphate reductase (ipdp) | 1-hydroxy-2-methyl-2-(E)-butenyl 4-diphosphate + H+ + NADH => H2O + Isopentenyl diphosphate + NAD+ | cytosol | 1.17.1.2 | - | -
LIPOCT: Lipoyl(octanoyl) transferase | H+ + Octanoyl-ACP (n-C8:0ACP) => Acyl carrier protein + Octanoate (protein bound) | cytosol | - | - | -
LIPOS: Lipoate synthase | [4Fe-4S] iron-sulfur cluster + 2 S-Adenosyl-L-methionine + H+ + NAD+ + Octanoate (protein bound) => [2Fe-2S] iron-sulfur cluster + 2 5'-Deoxyadenosine + 2 Fe2+ + Lipoate (protein bound) + 2 L-Methionine + NADH | cytosol | - | - | -
MALCOAMT: Malonyl-CoA methyltransferase | S-Adenosyl-L-methionine + Malonyl CoA C24H33N7O19P3S => S-Adenosyl-L-homocysteine + Malonyl-CoA methyl ester | cytosol | - | - | -
OGMEACPS: 3-Oxo-glutaryl-[ACP] methyl ester synthase | H+ + Malonyl-[acyl-carrier protein] + Malonyl-CoA methyl ester => CO2 + CoA + 3-Oxo-glutaryl-[acyl-carrier protein] methyl ester | cytosol | - | - | -
OGMEACPR: 3-Oxo-glutaryl-[ACP] methyl ester reductase | H+ + NADPH + 3-Oxo-glutaryl-[acyl-carrier protein] methyl ester => 3-Hydroxyglutaryl-[acyl-carrier protein] methyl ester + NADP+ | cytosol | - | - | -
OGMEACPD: 3-Oxo-glutaryl-[ACP] methyl ester dehydratase | 3-Hydroxyglutaryl-[acyl-carrier protein] methyl ester => Enoylglutaryl-[acyl-carrier protein] methyl ester + H2O | cytosol | 4.2.1.59 | - | -
EGMEACPR: Enoylglutaryl-[ACP] methyl ester reductase | Enoylglutaryl-[acyl-carrier protein] methyl ester + H+ + NADPH => Glutaryl-[acyl-carrier protein] methyl ester + NADP+ | cytosol | 1.3.1.10 | - | -
OPMEACPS: 3-Oxo-pimeloyl-[ACP] methyl ester synthase | Glutaryl-[acyl-carrier protein] methyl ester + H+ + Malonyl-[acyl-carrier protein] => Acyl carrier protein + CO2 + 3-Oxo-pimeloyl-[acyl-carrier protein] methyl ester | cytosol | - | - | -
OPMEACPR: 3-Oxo-pimeloyl-[ACP] methyl ester reductase | H+ + NADPH + 3-Oxo-pimeloyl-[acyl-carrier protein] methyl ester => 3-Hydroxypimeloyl-[acyl-carrier protein] methyl ester + NADP+ | cytosol | - | - | -
OPMEACPD: 3-Oxo-pimeloyl-[ACP] methyl ester dehydratase | 3-Hydroxypimeloyl-[acyl-carrier protein] methyl ester => Enoylpimeloyl-[acyl-carrier protein] methyl ester + H2O | cytosol | 4.2.1.59 | - | -
EPMEACPR: Enoylpimeloyl-[ACP] methyl ester reductase | Enoylpimeloyl-[acyl-carrier protein] methyl ester + H+ + NADPH => NADP+ + Pimeloyl-[acyl-carrier protein] methyl ester | cytosol | 1.3.1.10 | - | -
PMEACPE: Pimeloyl-[ACP] methyl ester esterase | H2O + Pimeloyl-[acyl-carrier protein] methyl ester => Methanol + Pimeloyl-[acyl-carrier protein] | cytosol | 3.1.1.85 | - | -
MOHMT: 3-methyl-2-oxobutanoate hydroxymethyltransferase | 3-Methyl-2-oxobutanoate + H2O + 5,10-Methylenetetrahydrofolate => 2-Dehydropantoate + 5,6,7,8-Tetrahydrofolate | cytosol | 2.1.2.11 | - | -
DPR: 2-dehydropantoate 2-reductase | 2-Dehydropantoate + H+ + NADPH => NADP+ + (R)-Pantoate | cytosol | 1.1.1.169 | - | -
MPTAT: Molybdopterin adenylyltransferase | ATP C10H12N5O13P3 + H+ + Molybdopterin => Adenylated molybdopterin + Diphosphate | cytosol | 2.7.7.75 | - | -
WCOS: Tungsten pterin cofactor synthase | 2 H+ + Adenylated molybdopterin + Tungstate => AMP C10H12N5O7P + Copper + H2O + Tungsten binding cofactor | cytosol | - | - | -
MPTSS: Molybdopterin synthase sulfurylase | ATP C10H12N5O13P3 + H+ + MoaD Protein with carboxylate => MoaD Protein with bound AMP + Diphosphate | cytosol | - | - | -
NADDP: NAD diphosphatase | H2O + NAD+ => AMP C10H12N5O7P + 2 H+ + NMN C11H14N2O8P | cytosol | 3.6.1.22, 3.6.1.9 | - | -
NMNAT: Nicotinamide-nucleotide adenylyltransferase | ATP C10H12N5O13P3 + H+ + NMN C11H14N2O8P => NAD+ + Diphosphate | cytosol | 2.7.7.1, 2.7.7.18 | - | -
NADK: NAD kinase | ATP C10H12N5O13P3 + NAD+ => ADP C10H12N5O10P2 + H+ + NADP+ | cytosol | 2.7.1.23 | - | -
NADPPPS: NADP phosphatase | H2O + NADP+ => NAD+ + Phosphate | cytosol | 3.1.3.-, 3.1.3.1, 3.1.3.2 | - | -
NADS1: NAD synthase (nh3) | ATP C10H12N5O13P3 + Deamino-NAD+ + Ammonium => AMP C10H12N5O7P + H+ + NAD+ + Diphosphate | cytosol | 6.3.1.5, 6.3.5.1 | - | -
NNAM: Nicotinamidase | H2O + Nicotinamide => Nicotinate + Ammonium | cytosol | 3.5.1.19 | - | -
NAMNPP: Nicotinic acid mononucleotide pyrophosphorylase | ATP C10H12N5O13P3 + H2O + Nicotinate + 5-Phospho-alpha-D-ribose 1-diphosphate => ADP C10H12N5O10P2 + Nicotinate D-ribonucleotide + Phosphate + Diphosphate | cytosol | 6.3.4.21 | - | -
OCTNLL: Octanoate non-lipoylated apo domain ligase | ATP C10H12N5O13P3 + H+ + Octanoate (n-C8:0) => AMP C10H12N5O7P + Octanoate (protein bound) + Diphosphate | cytosol | - | - | -
TMK: Thiamine kinase | ATP C10H12N5O13P3 + Thiamin => ADP C10H12N5O10P2 + H+ + Thiamin monophosphate | cytosol | 2.7.1.89 | - | -
TYRL: Tyrosine lyase | S-Adenosyl-L-methionine + NADPH + L-Tyrosine => P-Cresol + 5'-Deoxyadenosine + Dehydroglycine + H+ + L-Methionine + NADP+ | cytosol | 4.1.99.19 | - | -